Lactobacillus plantarum strain FlyG2.1.8 (Tjmoutinho/Lactobacillus): Starch and sucrose metabolism
Organism: Lactiplantibacillus plantarum
10 reactions and 16 genes.
The model file names no subsystems; reactions are grouped by the subsystem or pathway that their identifiers have in BiGG, VMH, KEGG or MetaCyc, so a group may be only a fragment of its pathway.

- ATP + Glucose-1-phosphate ⇌ PPi + ADPglucose in the cytosol. ATP:alpha-D-glucose-1-phosphate adenylyltransferase (EC 2.7.7.27), encoded by 1590_._603_._peg_._1540 and 1590_._603_._peg_._1541.
- Phosphate + TRHL ⇌ D-Glucose + beta-D-Glucose 1-phosphate in the cytosol. alpha,alpha-Trehalose:orthophosphate beta-D-glucosyltransferase (EC 2.4.1.64), encoded by 1590_._603_._peg_._1399 or 1590_._603_._peg_._305.
- Phosphate + Maltose ⇌ D-Glucose + beta-D-Glucose 1-phosphate in the cytosol. Maltose:phosphate 1-beta-D-glucosyltransferase (EC 2.4.1.8), encoded by 1590_._603_._peg_._1399 or 1590_._603_._peg_._305.
- H2O + Trehalose 6-phosphate ⇌ D-Glucose + D-glucose-6-phosphate in the cytosol. alpha,alpha-Trehalose-6-phosphate phosphoglucohydrolase (EC 3.2.1.122, 3.2.1.93), encoded by 1590_._603_._peg_._1330 or 1590_._603_._peg_._1331 or 1590_._603_._peg_._2777.
- H2O + Amylotriose ⇌ D-Glucose + Maltose in the cytosol. Maltodextrin glucosidase (maltotriose) (EC 2.4.1.8, 3.2.1.20), encoded by 1590_._603_._peg_._1388 or 1590_._603_._peg_._1391 or 1590_._603_._peg_._1406.
- H2O + Maltose → 2 D-Glucose in the cytosol. maltose glucohydrolase (EC 3.2.1.20), encoded by (1590_._603_._peg_._1388 or 1590_._603_._peg_._1391 or 1590_._603_._peg_._1406) or 1590_._603_._peg_._2675 or 1590_._603_._peg_._1613.
- beta-D-Glucose 1-phosphate ⇌ beta-D-Glucose 6-phosphate in the cytosol. beta-D-Glucose 1-phosphate 1,6-phosphomutase (EC 5.4.2.6), encoded by (1590_._603_._peg_._1507 or 1590_._603_._peg_._1534) or (1590_._603_._peg_._1507 or 1590_._603_._peg_._1534).
- H2O + CELB → 2 beta-D-Glucose in the cytosol. cellobiose glucohydrolase (EC 3.2.1.21), encoded by 1590_._603_._peg_._1615.
- H+ + Glucose-1-phosphate + 1,3-Bisphospho-D-glycerate ⇌ 3-Phosphoglycerate + alpha-D-glucose-1,6-biphosphate in the cytosol. 3-phospho-D-glyceroyl-phosphate:alpha-D-glucose-1-phosphate 6-phosphotransferase (EC 2.7.1.106), encoded by 1590_._603_._peg_._156.
- H2O + CELB → 2 D-Glucose in the cytosol. cellobiose glucohydrolase (EC 3.2.1.21, 3.2.1.74), encoded by 1590_._603_._peg_._1615.

Genes: 1590_._603_._peg_._1388, 1590_._603_._peg_._1391, 1590_._603_._peg_._1406, 1590_._603_._peg_._2675, 1590_._603_._peg_._1613, 1590_._603_._peg_._1540, 1590_._603_._peg_._1541, 1590_._603_._peg_._1399, 1590_._603_._peg_._305, 1590_._603_._peg_._1615, 1590_._603_._peg_._156, 1590_._603_._peg_._1507, 1590_._603_._peg_._1534, 1590_._603_._peg_._1330, 1590_._603_._peg_._1331, 1590_._603_._peg_._2777